One subsystem of Aliivibrio_sp_A16_bc60_testmultiplegenomes (TheMEMOLab/SalmonMicrobialGenomeAtlas_SMGA), a genome-scale metabolic model of an organism or community that the file does not name: 3 reactions and 2 genes.

reaction | equation | compartment | EC | gene rule | PMID
NADH:hydroxylamine oxidoreductase | H2O + NAD+ + Ammonium <-> 2 H+ + Hydroxylamine + NADH | cytosol | - | Aliivibrio_sp._A16_bc60__testmultiplegenomes.RAST.CDS.3370 | -
nitric oxide dioxygenase | NADH + 2 Nitric oxide + 2 O2 -> H+ + NAD+ + 2 Nitrate | cytosol | 1.14.12.17 | Aliivibrio_sp._A16_bc60__testmultiplegenomes.RAST.CDS.357 | -
nitric oxide dioxygenase | NADPH + 2 Nitric oxide + 2 O2 -> H+ + NADP+ + 2 Nitrate | cytosol | 1.14.12.17 | Aliivibrio_sp._A16_bc60__testmultiplegenomes.RAST.CDS.357 | -

Genes: Aliivibrio_sp._A16_bc60__testmultiplegenomes.RAST.CDS.3370, Aliivibrio_sp._A16_bc60__testmultiplegenomes.RAST.CDS.357

Subsystem: Nitrogen metabolism